Path2Models BMID000000140263: Lysine biosynthesis
Organism: Bacillus cereus NC7401
18 reactions and 39 genes.
The model assigns no subsystems; reactions are grouped by the KEGG pathway of their KEGG reaction, so a group may be only a fragment of its pathway. Arrows are two-way because the pipeline did not curate directions.

1. ATP:L-aspartate 4-phosphotransferase, EC 2.7.2.4
   ATP + L-aspartate(1-) <-> 4-phosphonato-L-aspartic acid(2-) + ADP  (intracellular)
   Genes: BCN_1741 or BCN_3628 or MetaCyc_GJ71_1849_MONOMER or MetaCyc_GJ71_3735_MONOMER

2. L-Aspartate-4-semialdehyde:NADP+ oxidoreductase (phosphorylating), EC 1.2.1.11
   H(+) + 4-phosphonato-L-aspartic acid(2-) + NADPH <-> L-aspartate 4-semialdehyde + NADP(+) + phosphate  (intracellular)
   Genes: BCN_2350 or BCN_3629 or MetaCyc_GJ71_2457_MONOMER or MetaCyc_GJ71_3736_MONOMER

3. L-Homoserine:NAD+ oxidoreductase, EC 1.1.1.3
   H(+) + NADH(2-) + L-aspartate 4-semialdehyde <-> L-homoserine zwitterion + NAD(+)  (intracellular)
   Genes: BCN_1887 or BCN_2478 or BCN_5332

4. L-homoserine:NADP+ oxidoreductase, EC 1.1.1.3
   H(+) + L-aspartate 4-semialdehyde + NADPH <-> L-homoserine zwitterion + NADP(+)  (intracellular)
   Genes: BCN_1887 or BCN_2478 or BCN_5332 or MetaCyc_GJ71_1995_MONOMER or MetaCyc_GJ71_2585_MONOMER or MetaCyc_GJ71_5467_MONOMER

5. 2,3,4,5-Tetrahydrodipicolinate:NADP+ oxidoreductase, EC 1.3.1.26
   H(+) + NADPH + (S)-2,3-dihydrodipicolinate <-> (S)-2,3,4,5-tetrahydrodipicolinate(2-) + NADP(+)  (intracellular)
   Genes: BCN_1515

6. LysW-gamma-L-alpha-aminoadipate 6-semialdehyde:NADP+ 6-oxidoreductase (phosphorylating), EC 1.2.1.-
   H(+) + LysW-gamma-L-alpha-aminoadipyl 6-phosphate + NADPH <-> 2 H(+) + LysW-gamma-L-alpha-aminoadipate 6-semialdehyde + NADP(+) + phosphate  (intracellular)
   Genes: BCN_0676

7. 2,3,4,5-Tetrahydrodipicolinate:NAD+ oxidoreductase, EC 1.3.1.26
   H(+) + NADH(2-) + (S)-2,3-dihydrodipicolinate <-> (S)-2,3,4,5-tetrahydrodipicolinate(2-) + NAD(+)  (intracellular)
   Genes: BCN_1515

8. Acetyl-CoA:L-2,3,4,5-tetrahydrodipicolinate N2-acetyltransferase, EC 2.3.1.89
   H2O + acetyl-CoA(4-) + (S)-2,3,4,5-tetrahydrodipicolinate(2-) <-> CoA + (S)-2-acetamido-6-oxopimelate(2-)  (intracellular)
   Genes: BCN_3882

9. R04467, EC 2.6.1.-
   (S)-2-acetamido-6-oxopimelate(2-) + L-glutamate <-> N-acetyl-LL-2,6-diaminopimelate(1-) + 2-oxoglutarate  (intracellular)
   Genes: BCN_3914

10. N6-Acetyl-LL-2,6-diaminoheptanedioate amidohydrolase, EC 3.5.1.47
   acetate + (2S,6S)-2,6-diaminopimelic acid dizwitterion <-> N-acetyl-LL-2,6-diaminopimelate(1-) + H2O  (intracellular)
   Genes: BCN_3881

11. R04336, EC 3.5.99.-
   H(+) + H2O + (S)-2,3,4,5-tetrahydrodipicolinate(2-) <-> (S)-2-amino-6-oxopimelate  (intracellular)

12. L-aspartate-4-semialdehyde hydro-lyase [adding pyruvate and cyclizing; (2S,4S)-4-hydroxy-2,3,4,5-tetrahydrodipicolinate-forming], EC 4.3.3.-, 4.3.3.7
   pyruvate + L-aspartate 4-semialdehyde <-> H(+) + H2O + (4S)-4-hydroxy-2,3,4,5-tetrahydro-(2S)-dipicolinate  (intracellular)
   Genes: BCN_2694 or BCN_3627 or MetaCyc_GJ71_2801_MONOMER or MetaCyc_GJ71_3734_MONOMER

13. UDP-N-acetylmuramoyl-L-alanyl-D-glutamyl-meso-2,6-diaminoheptanedioate:D-alanyl-D-alanine ligase(ADP-forming), EC 6.3.2.10, 6.3.2.15
   H(+) + UDP-N-acetylmuramoyl-L-alanyl-D-glutamyl-6-carboxy-L-lysyl-D-alanyl-D-alanine + ADP + phosphate <-> UDP-N-acetylmuramoyl-L-alanyl-D-gamma-glutamyl-meso-2,6-diaminoheptanedioate(4-) + ATP + D-alanyl-D-alanine  (intracellular)
   Genes: BCN_0238 or BCN_2140 or MetaCyc_GJ71_275_MONOMER or MetaCyc_GJ71_2248_MONOMER

14. UDP-N-acetylmuramoyl-L-alanyl-D-glutamate:(L)-meso-2,6-diaminoheptanedioate gamma-ligase (ADP-forming), EC 6.3.2.13
   H(+) + UDP-N-acetylmuramoyl-L-alanyl-D-gamma-glutamyl-meso-2,6-diaminoheptanedioate(4-) + ADP + phosphate <-> ATP + meso-2,6-diaminopimelic acid dizwitterion + UDP-N-acetylmuramoyl-L-alanyl-D-glutamate(4-)  (intracellular)
   Genes: BCN_2461 or BCN_2462 or BCN_3746 or MetaCyc_GJ71_2568_MONOMER or MetaCyc_GJ71_2569_MONOMER

15. LL-2,6-Diaminoheptanedioate 2-epimerase, EC 5.1.1.7
   (2S,6S)-2,6-diaminopimelic acid dizwitterion <-> meso-2,6-diaminopimelic acid dizwitterion  (intracellular)
   Genes: BCN_4833 or MetaCyc_GJ71_4967_MONOMER

16. meso-2,6-diaminoheptanedioate carboxy-lyase (L-lysine-forming), EC 4.1.1.20
   H(+) + meso-2,6-diaminopimelic acid dizwitterion <-> CO(2) + L-lysinium(1+)  (intracellular)
   Genes: BCN_1397 or MetaCyc_GJ71_1505_MONOMER

17. N-Succinyl-LL-2,6-diaminoheptanedioate amidohydrolase, EC 3.5.1.18
   succinate(2-) + (2S,6S)-2,6-diaminopimelic acid dizwitterion <-> N-(3-carboxylatopropionyl)-LL-2,6-diaminopimelate(2-) + H2O  (intracellular)
   Genes: BCN_0341 or BCN_4613

18. 2-Hydroxybutane-1,2,4-tricarboxylate hydro-lyase, EC 4.2.1.114, 4.2.1.36, 4.2.1.79
   H2O + but-1-ene-1,2,4-tricarboxylate <-> (2R)-homocitrate  (intracellular)
   Genes: BCN_3424